Pathway: Degradation of aromatic compounds - Streptococcus thermophilus LMG 18311
KEGG pathway stl01220
Organism: Streptococcus thermophilus LMG 18311 (Prokaryotes > Bacteria > Bacilli > Streptococcus)
Genes are placed on KEGG's reference pathway by orthology. The organism may not use every step.
Class: Pathway map

Microorganisms are known to be capable of degrading diverse chemical substances including man-made chemicals in the environment that are mostly aromatic compounds. This diagram illustrates combination patterns of reaction modules for biodegradation of aromatic compounds, consisting of three main types of ring dihydroxylation modules, followed by meta- or ortho-cleavage modules, together with an optional preprocessing module for converting methyl group to carboxyl group on the aromatic ring.

## Reactions
  Catechol => 2-Hydroxymuconate semialdehyde. Catechol + Oxygen <=> 2-Hydroxymuconate semialdehyde (R00816, EC 1.13.11.2). Catalysed by catechol 2,3-dioxygenase: stu1365.
  2-Hydroxymuconate <=> gamma-Oxalocrotonate (R03966, EC 5.3.2.6). Catalysed by 4-oxalocrotonate tautomerase: xylH (stu1128).
  Acetaldehyde => Acetyl-CoA. Acetaldehyde + CoA + NAD+ <=> Acetyl-CoA + NADH + H+ (R00228, EC 1.2.1.10). Catalysed by acetaldehyde dehydrogenase / alcohol dehydrogenase: stu1881, stu1882, stu1884.
  4-Methylcatechol => 2-Hydroxy-5-methyl-cis,cis-muconic semialdehyde. 4-Methylcatechol + Oxygen <=> 2-Hydroxy-5-methyl-cis,cis-muconic semialdehyde (R05295, EC 1.13.11.2). Catalysed by catechol 2,3-dioxygenase: stu1365.
  2-Hydroxy-5-methyl-cis,cis-muconate <=> 2-Oxo-5-methyl-cis-muconate (R05389, EC 5.3.2.6). Catalysed by 4-oxalocrotonate tautomerase: xylH.
  2,3-Dihydroxytoluene => 2-Hydroxy-6-keto-2,4-heptadienoate. 2,3-Dihydroxytoluene + Oxygen <=> 2-Hydroxy-6-keto-2,4-heptadienoate (R04089, EC 1.13.11.2). Catalysed by catechol 2,3-dioxygenase: stu1365.
  3-Vinylcatechol => 2-Hydroxy-6-oxoocta-2,4,7-trienoate. 3-Vinylcatechol + Oxygen <=> 2-Hydroxy-6-oxoocta-2,4,7-trienoate (R05404, EC 1.13.11.2). Catalysed by catechol 2,3-dioxygenase: stu1365.
  1-Hydroxymethylnaphthalene => 1-Naphthaldehyde. 1-Hydroxymethylnaphthalene + NAD+ <=> 1-Naphthaldehyde + NADH + H+ (R06917, EC 1.1.1.1). Catalysed by acetaldehyde dehydrogenase / alcohol dehydrogenase: stu1881, stu1882, stu1884.
  (2-Naphthyl)methanol => 2-Naphthaldehyde. (2-Naphthyl)methanol + NAD+ <=> 2-Naphthaldehyde + NADH + H+ (R06927, EC 1.1.1.1). Catalysed by acetaldehyde dehydrogenase / alcohol dehydrogenase: stu1881, stu1882, stu1884.
